outputA (diCenzo-GC/Tn-Core): genome-scale metabolic model of an organism or community that the file does not name
File outputA.mat in the GitHub repository diCenzo-GC/Tn-Core.

The model has 581 reactions, 585 metabolites and 496 genes. Metabolites by compartment: cytosol 562, extracellular space 23.
The model file names no subsystems; reactions are grouped by the subsystem or pathway that their identifiers have in BiGG, VMH, KEGG or MetaCyc, so a group may be only a fragment of its pathway.

Subsystems (reactions, genes):
- Reactions with no subsystem: 96, 157
- Purine metabolism: 34, 23
- Pyrimidine metabolism: 33, 22
- Fatty acid biosynthesis: 31, 12
- Porphyrin and chlorophyll metabolism: 25, 22
- Transport: 25, 38
- Exchange and demand reactions: 23, 0
- Aminoacyl-tRNA biosynthesis: 21, 22
- Lipopolysaccharide biosynthesis: 18, 8
- Phenylalanine, tyrosine and tryptophan biosynthesis: 18, 16
- Glycine, serine and threonine metabolism: 17, 16
- Citrate cycle (TCA cycle): 12, 10
- Terpenoid backbone biosynthesis: 12, 6
- Folate biosynthesis: 12, 8
- Glycolysis / Gluconeogenesis: 12, 12
- Pentose phosphate pathway: 12, 11
- Arginine and proline metabolism: 11, 8
- Alanine, aspartate and glutamate metabolism: 10, 12
- Pantothenate and CoA biosynthesis: 10, 7
- Histidine metabolism: 10, 12
- Valine, leucine and isoleucine biosynthesis: 9, 6
- Nicotinate and nicotinamide metabolism: 9, 8
- Riboflavin metabolism: 9, 5
- Ubiquinone and other terpenoid-quinone biosynthesis: 9, 6
- Lysine biosynthesis: 8, 7
- Cysteine and methionine metabolism: 8, 7
- Glyoxylate and dicarboxylate metabolism: 7, 5
- One carbon pool by folate: 7, 4
- Vitamin B6 metabolism: 6, 5
- Amino sugar and nucleotide sugar metabolism: 5, 4
- Streptomycin biosynthesis: 4, 4
- Valine, leucine and isoleucine degradation: 4, 2
- Glutathione metabolism: 4, 4
- D-Glutamine and D-glutamate metabolism: 3, 3
- Peptidoglycan biosynthesis: 3, 3
- Thiamine metabolism: 2, 2
- Methane metabolism: 2, 2
- Glycerophospholipid metabolism: 2, 1
- Glycerolipid metabolism: 2, 2
- Carbon fixation in photosynthetic organisms: 2, 2
- Sulfur metabolism: 2, 2
- long-chain fatty acid activation: 2, 1
- Butirosin and neomycin biosynthesis: 2, 1
- Biotin metabolism: 2, 1
- Lipid A-core biosynthesis (E. coli K-12): 2, 0
- pentose phosphate pathway (oxidative branch) I: 1, 1
- Pyruvate metabolism: 1, 1
- superpathway of chorismate metabolism: 1, 1
- beta-Alanine metabolism: 1, 1
- Butanoate metabolism: 1, 1
- Propanoate metabolism: 1, 1
- superpathway of (Kdo)2-lipid A biosynthesis: 1, 1
- superpathway of phospholipid biosynthesis I (bacteria): 1, 2
- ATP biosynthesis: 1, 10
- Inositol phosphate metabolism: 1, 1
- Nitrogen metabolism: 1, 1
- L-lysine biosynthesis I: 1, 1
- superpathway of histidine, purine, and pyrimidine biosynthesis: 1, 1
- Starch and sucrose metabolism: 1, 1
- Galactose metabolism: 1, 1
- Pentose and glucuronate interconversions: 1, 1
- Phenylalanine metabolism: 1, 2
- Taurine and hypotaurine metabolism: 1, 1
- Fatty Acid Degradation: 1, 1
- Carbon fixation pathways in prokaryotes: 1, 4
- (aminomethyl)phosphonate degradation: 1, 1
- D-Alanine metabolism: 1, 1
- superpathway of fatty acid biosynthesis II (plant): 1, 2
- succinoglycan biosynthesis: 1, 1

Biomass reaction Bulk soil biomass reaction: 0.0001 CoA + 0.0001 NADH + 0.0001 NAD + 0.0001 NADP + 0.0001 NADPH + 0.0001 Pyridoxal phosphate + 0.0001 Mg + 0.0001 fe3 + 0.0001 Fe2+ + 0.0001 K+ + 0.0001 Zn2+ + 0.0215424 Peptidoglycan polymer (n subunits) + 0.0001 Ubiquinone-8 + 0.0001 GSH + 5.2742e-05 Spermidine + 0.0001 Mn2+ + 0.0001 Tetrahydrofolate + 0.0001 FAD + 0.0001 FADH2 + 0.0001 TPP + 0.0156535 Phosphatidylglycerol dioctadec-11-enoyl + 0.0001 5-10-Methylenetetrahydrofolate + 0.000263561 Putrescine + 0.0001 PAN + 0.0299394 Glycogen + 0.0001 Calomide + 0.0001 Co2+ + 0.0001 Folate + 0.00401373 1,2-Diacyl-sn-glycerol dioctadec-11-enoyl + 0.0001 Riboflavin + 0.052821 phosphatidylethanolamine dioctadec-11-enoyl + 0.0001 Na+ + 0.0001 BIOT + 0.0001 Holo-[carboxylase] + 0.0001 Oxidized glutathione + 0.0001 Ca2+ + 0.00872007 core oligosaccharide lipid A + 0.00330739 cardiolipin tetraoctadec-11-enoyl + 0.118167 Lecithin + 0.00409928 Ornithine lipid + 0.0580792 Poly-beta-hydroxybutyrate + 0.0302411 n subunits low molecular weight succinoglycan + 0.00756029 n subunits high molecular weight succinoglycan + 0.00109966 DNA + 0.00278716 RNA + 0.000551676 Protein => 0.0215424 Peptidoglycan polymer (n-1 subunits) + 0.0299394 glycogen(n-1) + Biomass + 0.0580792 ((R)-3-Hydroxybutanoyl)(n-2) + 0.0302411 n-1 subunits low molecular weight succinoglycan + 0.00756029 n-1 subunits high molecular weight succinoglycan